One subsystem of Gut microbiome atlas model msp_0279, a genome-scale metabolic model of Cloacibacillus porcorum (metagenomic species pangenome msp_0279): 5 reactions.
The model file names no subsystems; reactions are grouped by the subsystem or pathway that their identifiers have in BiGG, VMH, KEGG or MetaCyc, so a group may be only a fragment of its pathway.

- H2O + Taurocholate <-> Taurine + Cholate in the cytosol. Taurocholate amidohydrolase (EC 3.5.1.24), no gene assigned.
- H2O + Taurochenodeoxycholate <-> Taurine + Chenodiol in the cytosol. chenodeoxycholoyltaurine amidohydrolase (EC 3.5.1.24, 3.5.1.74), no gene assigned.
- H2O + Glycochenodeoxycholate <-> Glycine + Chenodiol in the cytosol. Glycochenodeoxycholate amidohydrolase (EC 3.5.1.24), no gene assigned.
- H2O + Glycocholate <-> Glycine + Cholate in the cytosol. Glycocholate amidohydrolase (EC 3.5.1.24), no gene assigned.
- NADPH + O2 + H+ + 3alpha,7alpha-Dihydroxy-5beta-cholestan-26-al <-> H2O + NADP + 3alpha,7alpha-Dihydroxy-5beta-cholestanate in the cytosol. 3alpha,7alpha-dihydroxy-5beta-cholestanate,NADPH:oxygenoxidoreductase (26-hydroxylating) (EC 1.14.13.15), no gene assigned.

Subsystem: Primary bile acid biosynthesis